A KEGG organism pathway
Organism: Burkholderia cepacia GG4 (Prokaryotes > Bacteria > Betaproteobacteria > Burkholderia)
Derived from the reference map by orthology, which does not show that the pathway is active here.

## Reaction sequence 1
1) Palmitoyl-CoA => trans-Hexadec-2-enoyl-CoA. Palmitoyl-CoA + FAD <=> trans-Hexadec-2-enoyl-CoA + FADH2 (R01279, EC 1.3.8.7, 1.3.8.8). Catalysed by acyl-CoA dehydrogenase: GEM_1747, GEM_4407, GEM_4564, GEM_4689, GEM_5443; long-chain-acyl-CoA dehydrogenase: GEM_4686.
2) trans-Hexadec-2-enoyl-CoA <=> (S)-3-Hydroxyhexadecanoyl-CoA. (S)-3-Hydroxyhexadecanoyl-CoA <=> trans-Hexadec-2-enoyl-CoA + H2O (R04738, EC 4.2.1.17). Catalysed by enoyl-CoA hydratase: GEM_2980; 3-hydroxyacyl-CoA dehydrogenase / enoyl-CoA hydratase / 3-hydroxybutyryl-CoA epimerase / enoyl-CoA isomerase: GEM_4690.
3) (S)-3-Hydroxyhexadecanoyl-CoA <=> 3-Oxopalmitoyl-CoA. (S)-3-Hydroxyhexadecanoyl-CoA + NAD+ <=> 3-Oxopalmitoyl-CoA + NADH + H+ (R04737, EC 1.1.1.35). Catalysed by 3-hydroxyacyl-CoA dehydrogenase / enoyl-CoA hydratase / 3-hydroxybutyryl-CoA epimerase / enoyl-CoA isomerase: GEM_4690; 3-hydroxyacyl-CoA dehydrogenase: GEM_0555, GEM_0721, GEM_1521.
4) 3-Oxopalmitoyl-CoA <=> Tetradecanoyl-CoA + Acetyl-CoA. Tetradecanoyl-CoA + Acetyl-CoA <=> CoA + 3-Oxopalmitoyl-CoA (R03991, EC 2.3.1.16). Catalysed by acetyl-CoA acyltransferase: GEM_0722, GEM_1523, GEM_4087, GEM_4093, GEM_4665.
5) Tetradecanoyl-CoA => trans-Tetradec-2-enoyl-CoA. Tetradecanoyl-CoA + FAD <=> trans-Tetradec-2-enoyl-CoA + FADH2 (R03990, EC 1.3.8.7, 1.3.8.8). Catalysed by acyl-CoA dehydrogenase: GEM_1747, GEM_4407, GEM_4564, GEM_4689, GEM_5443; long-chain-acyl-CoA dehydrogenase: GEM_4686.
6) trans-Tetradec-2-enoyl-CoA <=> (S)-3-Hydroxytetradecanoyl-CoA. (S)-3-Hydroxytetradecanoyl-CoA <=> trans-Tetradec-2-enoyl-CoA + H2O (R04740, EC 4.2.1.17). Catalysed by enoyl-CoA hydratase: GEM_2980; 3-hydroxyacyl-CoA dehydrogenase / enoyl-CoA hydratase / 3-hydroxybutyryl-CoA epimerase / enoyl-CoA isomerase: GEM_4690.
7) (S)-3-Hydroxytetradecanoyl-CoA <=> 3-Oxotetradecanoyl-CoA. (S)-3-Hydroxytetradecanoyl-CoA + NAD+ <=> 3-Oxotetradecanoyl-CoA + NADH (R04739, EC 1.1.1.35). Catalysed by 3-hydroxyacyl-CoA dehydrogenase / enoyl-CoA hydratase / 3-hydroxybutyryl-CoA epimerase / enoyl-CoA isomerase: GEM_4690; 3-hydroxyacyl-CoA dehydrogenase: GEM_0555, GEM_0721, GEM_1521.
8) 3-Oxotetradecanoyl-CoA <=> Lauroyl-CoA + Acetyl-CoA. Lauroyl-CoA + Acetyl-CoA <=> CoA + 3-Oxotetradecanoyl-CoA (R03858, EC 2.3.1.16). Catalysed by acetyl-CoA acyltransferase: GEM_0722, GEM_1523, GEM_4087, GEM_4093, GEM_4665.
9) Lauroyl-CoA => 2-trans-Dodecenoyl-CoA. Lauroyl-CoA + FAD <=> 2-trans-Dodecenoyl-CoA + FADH2 (R03857, EC 1.3.8.7, 1.3.8.8). Catalysed by acyl-CoA dehydrogenase: GEM_1747, GEM_4407, GEM_4564, GEM_4689, GEM_5443; long-chain-acyl-CoA dehydrogenase: GEM_4686.
10) 2-trans-Dodecenoyl-CoA <=> (S)-3-Hydroxydodecanoyl-CoA. (S)-3-Hydroxydodecanoyl-CoA <=> 2-trans-Dodecenoyl-CoA + H2O (R04170, EC 4.2.1.17). Catalysed by enoyl-CoA hydratase: GEM_2980; 3-hydroxyacyl-CoA dehydrogenase / enoyl-CoA hydratase / 3-hydroxybutyryl-CoA epimerase / enoyl-CoA isomerase: GEM_4690.
11) (S)-3-Hydroxydodecanoyl-CoA <=> 3-Oxododecanoyl-CoA. (S)-3-Hydroxydodecanoyl-CoA + NAD+ <=> 3-Oxododecanoyl-CoA + NADH + H+ (R04741, EC 1.1.1.35). Catalysed by 3-hydroxyacyl-CoA dehydrogenase / enoyl-CoA hydratase / 3-hydroxybutyryl-CoA epimerase / enoyl-CoA isomerase: GEM_4690; 3-hydroxyacyl-CoA dehydrogenase: GEM_0555, GEM_0721, GEM_1521.
12) 3-Oxododecanoyl-CoA <=> Decanoyl-CoA + Acetyl-CoA. Decanoyl-CoA + Acetyl-CoA <=> CoA + 3-Oxododecanoyl-CoA (R04742, EC 2.3.1.16). Catalysed by acetyl-CoA acyltransferase: GEM_0722, GEM_1523, GEM_4087, GEM_4093, GEM_4665.
13) Decanoyl-CoA => trans-Dec-2-enoyl-CoA. Decanoyl-CoA + FAD <=> trans-Dec-2-enoyl-CoA + FADH2 (R04754, EC 1.3.8.7, 1.3.8.8). Catalysed by acyl-CoA dehydrogenase: GEM_1747, GEM_4407, GEM_4564, GEM_4689, GEM_5443; long-chain-acyl-CoA dehydrogenase: GEM_4686.
14) trans-Dec-2-enoyl-CoA <=> (S)-Hydroxydecanoyl-CoA. (S)-Hydroxydecanoyl-CoA <=> trans-Dec-2-enoyl-CoA + H2O (R04744, EC 4.2.1.17). Catalysed by enoyl-CoA hydratase: GEM_2980; 3-hydroxyacyl-CoA dehydrogenase / enoyl-CoA hydratase / 3-hydroxybutyryl-CoA epimerase / enoyl-CoA isomerase: GEM_4690.
15) (S)-Hydroxydecanoyl-CoA <=> 3-Oxodecanoyl-CoA. (S)-Hydroxydecanoyl-CoA + NAD+ <=> 3-Oxodecanoyl-CoA + NADH + H+ (R04743, EC 1.1.1.35). Catalysed by 3-hydroxyacyl-CoA dehydrogenase: GEM_0555, GEM_0721, GEM_1521.
16) 3-Oxodecanoyl-CoA <=> Octanoyl-CoA + Acetyl-CoA. Octanoyl-CoA + Acetyl-CoA <=> CoA + 3-Oxodecanoyl-CoA (R03778, EC 2.3.1.16). Catalysed by acetyl-CoA acyltransferase: GEM_0722, GEM_1523, GEM_4087, GEM_4093, GEM_4665.
17) Octanoyl-CoA => trans-Oct-2-enoyl-CoA. Octanoyl-CoA + FAD <=> trans-Oct-2-enoyl-CoA + FADH2 (R03777, EC 1.3.8.7, 1.3.8.8). Catalysed by acyl-CoA dehydrogenase: GEM_1747, GEM_4407, GEM_4564, GEM_4689, GEM_5443; long-chain-acyl-CoA dehydrogenase: GEM_4686.
18) trans-Oct-2-enoyl-CoA <=> (S)-3-Hydroxyoctanoyl-CoA. (S)-3-Hydroxyoctanoyl-CoA <=> trans-Oct-2-enoyl-CoA + H2O (R04746, EC 4.2.1.17). Catalysed by enoyl-CoA hydratase: GEM_2980; 3-hydroxyacyl-CoA dehydrogenase / enoyl-CoA hydratase / 3-hydroxybutyryl-CoA epimerase / enoyl-CoA isomerase: GEM_4690.
19) (S)-3-Hydroxyoctanoyl-CoA <=> 3-Oxooctanoyl-CoA. (S)-3-Hydroxyoctanoyl-CoA + NAD+ <=> 3-Oxooctanoyl-CoA + NADH + H+ (R04745, EC 1.1.1.35). Catalysed by 3-hydroxyacyl-CoA dehydrogenase / enoyl-CoA hydratase / 3-hydroxybutyryl-CoA epimerase / enoyl-CoA isomerase: GEM_4690; 3-hydroxyacyl-CoA dehydrogenase: GEM_0555, GEM_0721, GEM_1521.
20) 3-Oxooctanoyl-CoA <=> Hexanoyl-CoA + Acetyl-CoA. Hexanoyl-CoA + Acetyl-CoA <=> CoA + 3-Oxooctanoyl-CoA (R04747, EC 2.3.1.16). Catalysed by acetyl-CoA acyltransferase: GEM_0722, GEM_1523, GEM_4087, GEM_4093, GEM_4665.
21) Hexanoyl-CoA => trans-Hex-2-enoyl-CoA. Hexanoyl-CoA + FAD <=> trans-Hex-2-enoyl-CoA + FADH2 (R04751, EC 1.3.8.7, 1.3.8.8). Catalysed by acyl-CoA dehydrogenase: GEM_1747, GEM_4407, GEM_4564, GEM_4689, GEM_5443; long-chain-acyl-CoA dehydrogenase: GEM_4686.
22) trans-Hex-2-enoyl-CoA <=> (S)-Hydroxyhexanoyl-CoA. (S)-Hydroxyhexanoyl-CoA <=> trans-Hex-2-enoyl-CoA + H2O (R04749, EC 4.2.1.17). Catalysed by enoyl-CoA hydratase: GEM_2980; 3-hydroxyacyl-CoA dehydrogenase / enoyl-CoA hydratase / 3-hydroxybutyryl-CoA epimerase / enoyl-CoA isomerase: GEM_4690.
23) (S)-Hydroxyhexanoyl-CoA <=> 3-Oxohexanoyl-CoA. (S)-Hydroxyhexanoyl-CoA + NAD+ <=> 3-Oxohexanoyl-CoA + NADH + H+ (R04748, EC 1.1.1.35). Catalysed by 3-hydroxyacyl-CoA dehydrogenase / enoyl-CoA hydratase / 3-hydroxybutyryl-CoA epimerase / enoyl-CoA isomerase: GEM_4690; 3-hydroxyacyl-CoA dehydrogenase: GEM_0555, GEM_0721, GEM_1521.
24) 3-Oxohexanoyl-CoA <=> Butanoyl-CoA + Acetyl-CoA. Acetyl-CoA + Butanoyl-CoA <=> CoA + 3-Oxohexanoyl-CoA (R01177, EC 2.3.1.16, 2.3.1.9). Catalysed by acetyl-CoA C-acetyltransferase: GEM_0669, GEM_1636, GEM_1523, GEM_4087, GEM_4093, GEM_4665; acetyl-CoA acyltransferase: GEM_0722, GEM_1523, GEM_4087, GEM_4093, GEM_4665.
25) Butanoyl-CoA => Crotonoyl-CoA. Butanoyl-CoA + FAD <=> FADH2 + Crotonoyl-CoA (R01175, EC 1.3.8.7). Catalysed by acyl-CoA dehydrogenase: GEM_1747, GEM_4407, GEM_4564, GEM_4689, GEM_5443.
26) Crotonoyl-CoA <=> (S)-3-Hydroxybutanoyl-CoA. (S)-3-Hydroxybutanoyl-CoA <=> Crotonoyl-CoA + H2O (R03026, EC 4.2.1.17). Catalysed by enoyl-CoA hydratase: GEM_2980; 3-hydroxyacyl-CoA dehydrogenase / enoyl-CoA hydratase / 3-hydroxybutyryl-CoA epimerase / enoyl-CoA isomerase: GEM_4690.
27) (S)-3-Hydroxybutanoyl-CoA <=> Acetoacetyl-CoA. (S)-3-Hydroxybutanoyl-CoA + NAD+ <=> Acetoacetyl-CoA + NADH + H+ (R01975, EC 1.1.1.35). Catalysed by 3-hydroxyacyl-CoA dehydrogenase / enoyl-CoA hydratase / 3-hydroxybutyryl-CoA epimerase / enoyl-CoA isomerase: GEM_4690; 3-hydroxyacyl-CoA dehydrogenase: GEM_0555, GEM_0721, GEM_1521.
28) Acetoacetyl-CoA <=> Acetyl-CoA. 2 Acetyl-CoA <=> CoA + Acetoacetyl-CoA (R00238, EC 2.3.1.16, 2.3.1.9). Catalysed by acetyl-CoA C-acetyltransferase: GEM_0669, GEM_1636, GEM_1523, GEM_4087, GEM_4093, GEM_4665; acetyl-CoA acyltransferase: GEM_0722, GEM_1523, GEM_4087, GEM_4093, GEM_4665.

## Further reactions
Hexadecanoic acid <=> Palmitoyl-CoA. ATP + Hexadecanoic acid + CoA <=> AMP + Palmitoyl-CoA + Diphosphate (R01280, EC 6.2.1.3). Catalysed by long-chain-fatty-acid---CoA ligase: GEM_0871, GEM_1899, GEM_2236, GEM_2971, GEM_5357.
(S)-3-Hydroxybutanoyl-CoA <=> (R)-3-Hydroxybutanoyl-CoA (R03276, EC 5.1.2.3). Catalysed by 3-hydroxyacyl-CoA dehydrogenase / enoyl-CoA hydratase / 3-hydroxybutyryl-CoA epimerase / enoyl-CoA isomerase: GEM_4690.
Glutaryl-CoA => Crotonoyl-CoA. Glutaryl-CoA + FAD <=> FADH2 + Crotonoyl-CoA + CO2 (R02487, EC 1.3.8.6). Catalysed by glutaryl-CoA dehydrogenase: GEM_2715.
cis,cis-3,6-Dodecadienoyl-CoA <=> trans,cis-Lauro-2,6-dienoyl-CoA (R04756, EC 5.3.3.8). Catalysed by 3-hydroxyacyl-CoA dehydrogenase / enoyl-CoA hydratase / 3-hydroxybutyryl-CoA epimerase / enoyl-CoA isomerase: GEM_4690.
Primary alcohol <=> Aldehyde. Primary alcohol + NAD+ <=> Aldehyde + NADH + H+ (R00623, EC 1.1.1.1). Catalysed by alcohol dehydrogenase: GEM_1655.
Aldehyde <=> Fatty acid. Aldehyde + NAD+ + H2O <=> Fatty acid + NADH + H+ (R00631, EC 1.2.1.3). Catalysed by aldehyde dehydrogenase (NAD+): GEM_1012, GEM_1658, GEM_4717, GEM_5254.
Fatty acid => omega-Hydroxy fatty acid. Fatty acid + Oxygen + 2 Reduced rubredoxin + 2 H+ <=> omega-Hydroxy fatty acid + 2 Oxidized rubredoxin + H2O (R01347, EC 1.14.15.3). Catalysed by alkane 1-monooxygenase: GEM_2548.
Oxidized rubredoxin => Reduced rubredoxin. 2 Reduced rubredoxin + NAD+ + H+ <=> 2 Oxidized rubredoxin + NADH (R02000, EC 1.18.1.3). Catalysed by 3-phenylpropionate/trans-cinnamate dioxygenase ferredoxin reductase component: GEM_3775.
Reduced rubredoxin + Alkane => Primary alcohol + Oxidized rubredoxin. Alkane + 2 Reduced rubredoxin + Oxygen + 2 H+ <=> 2 Oxidized rubredoxin + Primary alcohol + H2O (R02281, EC 1.14.15.3). Catalysed by alkane 1-monooxygenase: GEM_2548.

## Compounds on the reference map, across all species
CoA; Acetyl-CoA; Aldehyde; Butanoyl-CoA; Palmitoyl-CoA; Fatty acid; Primary alcohol; Acyl-carrier protein; Hexadecanoic acid; Acetoacetyl-CoA; Reduced rubredoxin; Oxidized rubredoxin; Glutarate; Hexadecanal; Glutaryl-CoA; Long-chain fatty acid; 1-Hexadecanol; Crotonoyl-CoA; (S)-3-Hydroxybutanoyl-CoA; Alkane; Lauroyl-CoA; Octanoyl-CoA; Tetradecanoyl-CoA; L-Palmitoylcarnitine; 2-trans-Dodecenoyl-CoA; omega-Hydroxy fatty acid; (R)-3-Hydroxybutanoyl-CoA; alpha-Hydroxy fatty acid; (S)-3-Hydroxyhexadecanoyl-CoA; 3-Oxopalmitoyl-CoA; (S)-3-Hydroxytetradecanoyl-CoA; 3-Oxotetradecanoyl-CoA; (S)-3-Hydroxydodecanoyl-CoA; 3-Oxododecanoyl-CoA; (S)-Hydroxydecanoyl-CoA; 3-Oxodecanoyl-CoA; (S)-3-Hydroxyoctanoyl-CoA; 3-Oxooctanoyl-CoA; (S)-Hydroxyhexanoyl-CoA; 3-Oxohexanoyl-CoA; Hexanoyl-CoA; trans-Hex-2-enoyl-CoA; trans-Hexadec-2-enoyl-CoA; trans-Tetradec-2-enoyl-CoA; Decanoyl-CoA; trans-Dec-2-enoyl-CoA; trans-Oct-2-enoyl-CoA; trans,cis-Lauro-2,6-dienoyl-CoA; cis,cis-3,6-Dodecadienoyl-CoA; Long-chain acyl-[acyl-carrier protein]

The pathway described above: Fatty acid degradation - Burkholderia cepacia GG4
KEGG pathway bct00071
Class: Metabolism > Lipid metabolism

## Modules complete in this genome
beta-Oxidation, acyl-CoA synthesis (M00086)
beta-Oxidation (M00087)

## Related pathways
Citrate cycle (TCA cycle); Fatty acid biosynthesis; Glycerolipid metabolism; Glyoxylate and dicarboxylate metabolism; Butanoate metabolism
